Lactobacillus plantarum strain P86 (Tjmoutinho/Lactobacillus): Exchange and demand reactions
Organism: Lactiplantibacillus plantarum
101 reactions.

Boundary reactions, extracellular, both ways: H+; L-methionine R-oxide; Pb; Glycine; L-alanylglycine; ala-L-Thr-L; ala-L-glu-L; Salicin; Cd2+; GLUM; D-Fructose; Glycerol-3-phosphate; H2O; L-Glutamate; Na+; Cu2+; L-Arabinose; D-Mannitol; Cys-Gly; GLCN; NH3; Fe2+; Maltose; Glycerol; Gly-Met; Phosphate; L-Methionine; Choline sulfate; Zn2+; Choline; ala-L-asp-L; Sucrose; Dulcose; Gly-Phe; D-Serine; L-Serine; Xylose; Ferrichrome; D-Methionine; N-Acetyl-D-glucosamine; Butyro-betaine; Gly-Cys; Ursin; XAN; Gly-Gln; Allantoin; Riboflavin; Sorbitol; D-Alanine; Galactose; L-Malate; 2-Oxoglutarate; Cytosine; Mg; K+; D-Mannose; Thiamin; L-Lactate; L-Lysine; BET; Gly-Tyr; fe3; Mn2+; Co2+; ARSENOBETAINE; L-Methionine S-oxide; Hg2+; Ala-Leu; gly-asp-L; D-Glucose; TRHL; D-Ribose; HYXN; crotonobetaine; gly-pro-L; Gly-Leu; BIOT; O2; gly-glu-L; Ala-Gln; Uracil; L-Glutamine; met-L-ala-L; gly-asn-L; Ala-His; CELB; CO2; Spermidine; Lanosterol; Ca2+; Folate; Menaquinone 7; PAN; Nicotinamide ribonucleotide; Sulfate; ocdca; L-Valine; Cl-; L-Isoleucine; Heme.

Boundary reactions, cytosol, both ways: Biomass.